L-proline biosynthesis I in an organism or community that the file does not name
Subsystem of output_orthofinder_from_HS (PaulineGHG/aucomana), a genome-scale metabolic model of an organism or community that the file does not name. It holds 3 reactions and 3 genes.

- L-glutamate + ATP => γ-L-glutamyl 5-phosphate + ADP in the cytosol. glutamate 5-kinase, encoded by ECIAI1_0281.
- γ-L-glutamyl 5-phosphate + NADPH + H+ => NADP+ + L-glutamate-5-semialdehyde + phosphate in the cytosol. gamma-glutamyl phosphate reductase, encoded by ECIAI1_0282.
- (S)-1-pyrroline-5-carboxylate + NAD(P)H + 2 H+ => L-proline + NAD(P)+ in the cytosol. pyrroline-5-carboxylate reductase, encoded by ECIAI1_0386.

Genes: ECIAI1_0281, ECIAI1_0282, ECIAI1_0386